AGORA2 Staphylococcus aureus M0279: CoA synthesis
Organism: Staphylococcus aureus M0279
11 reactions and 10 genes.

- apoprotein + Coenzyme A → acyl carrier protein + proton + adenosine 3,5-bismonophosphate(4-) in the cytosol. acyl-carrier protein synthase (EC 2.7.8.7), encoded by B959_RS12000.
- 3-methyl-2-oxobutanoate + Water + 5,10-Methylenetetrahydrofolate → 2-Dehydropantoate + 5,6,7,8-Tetrahydrofolate in the cytosol. 3-methyl-2-oxobutanoate hydroxymethyltransferase (EC 2.1.2.11), encoded by 1224926.3.2099.peg.
- 2-Dehydropantoate + proton + Nicotinamide adenine dinucleotide phosphate - reduced → Nicotinamide adenine dinucleotide phosphate + (R)-Pantoate in the cytosol. 2-dehydropantoate 2-reductase (EC 1.1.1.169), encoded by 1224926.3.1946.peg or 1224926.3.2100.peg.
- beta-alanine + ATP + (R)-Pantoate → AMP + proton + (R)-Pantothenate + Diphosphate in the cytosol. pantothenate synthase (EC 6.3.2.1), encoded by 1224926.3.2098.peg.
- ATP + (R)-Pantothenate → D-4-Phosphopantothenate + ADP + proton in the cytosol. Pantothenate Kinase (EC 2.7.1.33), encoded by 1224926.3.1634_8.peg.
- D-4-Phosphopantothenate + ATP + L-cysteine → N-((R)-4-Phosphopantothenoyl)-L-cysteine + AMP + proton + Diphosphate in the cytosol. Phosphopantothenate-Cysteine Ligase (EC 6.3.2.-, 6.3.2.5), encoded by B959_RS07460.
- N-((R)-4-Phosphopantothenoyl)-L-cysteine + proton → Carbon dioxide + Pantetheine 4-phosphate in the cytosol. Phosphopantothenoylcysteine Decarboxylase (EC 4.1.1.36), encoded by 1224926.3.673.peg.
- ATP + proton + Pantetheine 4-phosphate → Dephospho-CoA + Diphosphate in the cytosol. Phosphopantetheine Adenylyltransferase (Ec 2.7.7.3), encoded by 1224926.3.582_15.peg.
- ATP + Dephospho-CoA → ADP + Coenzyme A + proton in the cytosol. Dephospho Coenzyme A Kinase (EC 2.7.1.24), encoded by 1224926.3.1211_12.peg.
- ATP + pantetheine ⇌ ADP + proton + Pantetheine 4-phosphate in the cytosol. ATP:Pantothenate 4-Phosphotransferase (EC 2.7.1.33), encoded by 1224926.3.1634_8.peg.
- D-4-Phosphopantothenate + CTP + L-cysteine → N-((R)-4-Phosphopantothenoyl)-L-cysteine + CMP + proton + Diphosphate in the cytosol. (R)-4-Phosphopantothenate:L-Cysteine Ligase Ec:6.3.2.5, encoded by 1224926.3.673.peg.

Genes: B959_RS12000, 1224926.3.1211_12.peg, 1224926.3.1946.peg, 1224926.3.2100.peg, 1224926.3.2099.peg, 1224926.3.2098.peg, 1224926.3.1634_8.peg, 1224926.3.673.peg, B959_RS07460, 1224926.3.582_15.peg